bin18.mdl (vicru93/Community-scale-metabolic-modelling-in-AD): methanofuran biosynthesis
Organism: an organism or community that the file does not name
6 reactions and 7 genes.
The model file names no subsystems; reactions are grouped by the subsystem or pathway that their identifiers have in BiGG, VMH, KEGG or MetaCyc, so a group may be only a fragment of its pathway.

1. [c0] (rxn43971_c0), EC 4.2.3.153
   2 Glyceraldehyde3-phosphate → 2 H2O + Phosphate + (4-formyl-2-furyl)methyl phosphate  (cytosol)
   Genes: bin18.fa_assembly.RAST.CDS.1995
   Rhea 43537; MetaNetX MNXR114244

2. rxn47122_c0, EC 2.6.1.108
   L-Alanine + (4-formyl-2-furyl)methyl phosphate → Pyruvate + 2-methylamine-furan phosphate  (cytosol)
   Rhea 43565; MetaNetX MNXR114341

3. [c0] (rxn48557_c0), EC 2.7.4.31
   ATP + H+ + 2-methylamine-furan phosphate ⇌ ADP + 5-(aminomethyl)-3-furanmethanol diphosphate  (cytosol)
   Genes: bin18.fa_assembly.RAST.CDS.192 and bin18.fa_assembly.RAST.CDS.192_mRNA
   Rhea 47837; MetaNetX MNXR114342

4. [c0] (rxn41725_c0), EC 2.5.1.131
   (2S)-2-azaniumyl-5-{[2-(4-hydroxyphenyl)ethyl]amino}-5-oxopentanoate + 5-(aminomethyl)-3-furanmethanol diphosphate → PPi + H+ + (2S)-2-azaniumyl-5-{[2-(4-{[5-(azaniumylmethyl)furan-3-yl]methoxy}phenyl)ethyl]amino}-5-oxopentanoate  (cytosol)
   Genes: bin18.fa_assembly.RAST.CDS.1327_mRNA and bin18.fa_assembly.RAST.CDS.1327
   Rhea 47841; MetaNetX MNXR114343

5. rxn42902_c0
   2 L-Glutamate + (2S)-2-azaniumyl-5-{[2-(4-{[5-(azaniumylmethyl)furan-3-yl]methoxy}phenyl)ethyl]amino}-5-oxopentanoate → 2 H2O + methanofuran b  (cytosol)
   MetaNetX MNXR119732

6. [c0] (rxn47516_c0), EC 6.3.4.24
   ATP + L-Glutamate + Tyramine → ADP + Phosphate + H+ + (2S)-2-azaniumyl-5-{[2-(4-hydroxyphenyl)ethyl]amino}-5-oxopentanoate  (cytosol)
   Genes: bin18.fa_assembly.RAST.CDS.1328 and bin18.fa_assembly.RAST.CDS.1328_mRNA
   Rhea 43545; MetaNetX MNXR114214